Lactobacillus rhamnosus LOCK908 (Tjmoutinho/Lactobacillus): Exchange and demand reactions
Organism: Lacticaseibacillus rhamnosus
106 reactions.

Boundary reactions, extracellular, both ways: H+; L-methionine R-oxide; Pb; Glycine; L-alanylglycine; ala-L-Thr-L; ala-L-glu-L; Salicin; Cd2+; GLUM; D-Fructose; Glycerol-3-phosphate; H2O; Cu2+; D-Mannitol; Cys-Gly; GLCN; NH3; hexanesulfonate; Fe2+; Maltose; Glycerol; Gly-Met; Phosphate; L-Methionine; Choline sulfate; Zn2+; Choline; ala-L-asp-L; Sucrose; Melibiose; ethanesulfonate; Dulcose; Taurine; Gly-Phe; D-Serine; L-Serine; Xylose; D-Methionine; N-Acetyl-D-glucosamine; Butyro-betaine; Gly-Cys; Ursin; LACT; XAN; Gly-Gln; Riboflavin; Amylotriose; Sorbitol; D-Alanine; Mg; D-Mannose; Thyminose; Isethionate; butanesulfonate; L-Lysine; BET; Gly-Tyr; fe3; Na+; Mn2+; Co2+; ARSENOBETAINE; L-Methionine S-oxide; Hg2+; Ala-Leu; L-Cysteate; gly-asp-L; D-Glucose; MOPS; TRHL; D-Ribose; crotonobetaine; Sulfoacetate; gly-pro-L; Maltohexaose; Gly-Leu; O2; gly-glu-L; methanesulfonate; Ala-Gln; Uracil; L-Glutamine; met-L-ala-L; gly-asn-L; K+; Ala-His; Thiamin; CELB; L-Inositol; CO2; L-Arginine; Sulfate; Nicotinamide ribonucleotide; Spermidine; L-Valine; Heme; Ca2+; Menaquinone 7; L-Tryptophan; PAN; Folate; L-Isoleucine; ocdca; Cl-.

Boundary reactions, cytosol, both ways: Biomass.